Carnobacterium_maltaromaticum_A35_bc79__testmultiplegenomes.RAST.fbamodel (TheMEMOLab/SalmonMicrobialGenomeAtlas_SMGA), a genome-scale metabolic model of Carnobacterium maltaromaticum: subsystems with one or two reactions
The model file names no subsystems; reactions are grouped by the subsystem or pathway that their identifiers have in BiGG, VMH, KEGG or MetaCyc, so a group may be only a fragment of its pathway.

- Glycerol-3-phosphate + Ubiquinone-8 → Glycerone-phosphate + Ubiquinol-8 in the cytosol_0. sn glycerol 3 phosphate ubiquinone 8 oxidoreductase (EC 1.1.5.3, 1.1.99.5), encoded by Carnobacterium_maltaromaticum_A35_bc79__testmultiplegenomes.RAST.CDS.1278.
- Glycerol-3-phosphate + 2-Demethylmenaquinone 8 → Glycerone-phosphate + 2-Demethylmenaquinol 8 in the cytosol_0. anaerobic glycerol 3 phosphate dehydrogenase (EC 1.1.5.3, 1.1.99.5), encoded by Carnobacterium_maltaromaticum_A35_bc79__testmultiplegenomes.RAST.CDS.1278.
Subsystem: glycerol-3-phosphate to cytochrome bo oxidase electron transfer

- H2O + PPi → 2 Phosphate + H+ in the cytosol_0. diphosphate phosphohydrolase (EC 3.6.1.1), encoded by Carnobacterium_maltaromaticum_A35_bc79__testmultiplegenomes.RAST.CDS.3103 or Carnobacterium_maltaromaticum_A35_bc79__testmultiplegenomes.RAST.CDS.2450 or Carnobacterium_maltaromaticum_A35_bc79__testmultiplegenomes.RAST.CDS.1930.
Subsystem: (aminomethyl)phosphonate degradation

- ATP + Acetate ⇌ ADP + Acetylphosphate in the cytosol_0. ATP:acetate phosphotransferase (EC 2.7.2.1, 2.7.2.15), encoded by Carnobacterium_maltaromaticum_A35_bc79__testmultiplegenomes.RAST.CDS.1544 or Carnobacterium_maltaromaticum_A35_bc79__testmultiplegenomes.RAST.CDS.1545.
- Phosphate + Acetyl-CoA ⇌ CoA + Acetylphosphate in the cytosol_0. acetyl CoA phosphate acetyltransferase (EC 2.3.1.8), encoded by Carnobacterium_maltaromaticum_A35_bc79__testmultiplegenomes.RAST.CDS.701 or Carnobacterium_maltaromaticum_A35_bc79__testmultiplegenomes.RAST.CDS.700.
Subsystem: Taurine and hypotaurine metabolism

- NAD + CoA + Acetaldehyde ⇌ NADH + Acetyl-CoA + H+ in the cytosol_0. acetaldehyde:NAD+ oxidoreductase (CoA-acetylating) (EC 1.2.1.10), encoded by (Carnobacterium_maltaromaticum_A35_bc79__testmultiplegenomes.RAST.CDS.171 or Carnobacterium_maltaromaticum_A35_bc79__testmultiplegenomes.RAST.CDS.1780 or Carnobacterium_maltaromaticum_A35_bc79__testmultiplegenomes.RAST.CDS.630 or Carnobacterium_maltaromaticum_A35_bc79__testmultiplegenomes.RAST.CDS.524 or Carnobacterium_maltaromaticum_A35_bc79__testmultiplegenomes.RAST.CDS.2458 or Carnobacterium_maltaromaticum_A35_bc79__testmultiplegenomes.RAST.CDS.631) or (Carnobacterium_maltaromaticum_A35_bc79__testmultiplegenomes.RAST.CDS.2458 or Carnobacterium_maltaromaticum_A35_bc79__testmultiplegenomes.RAST.CDS.539 or Carnobacterium_maltaromaticum_A35_bc79__testmultiplegenomes.RAST.CDS.538).
- 2-Oxoglutarate + L-Phenylalanine ⇌ L-Glutamate + Phenylpyruvate in the cytosol_0. L-Phenylalanine:2-oxoglutarate aminotransferase (EC 2.6.1.1, 2.6.1.5, 2.6.1.57), encoded by Carnobacterium_maltaromaticum_A35_bc79__testmultiplegenomes.RAST.CDS.364 or Carnobacterium_maltaromaticum_A35_bc79__testmultiplegenomes.RAST.CDS.363 or Carnobacterium_maltaromaticum_A35_bc79__testmultiplegenomes.RAST.CDS.1860 or Carnobacterium_maltaromaticum_A35_bc79__testmultiplegenomes.RAST.CDS.2356.
Subsystem: Phenylalanine metabolism

- 2 Acetyl-CoA → CoA + Acetoacetyl-CoA in the cytosol_0. Acetyl-CoA:acetyl-CoA C-acetyltransferase (EC 2.3.1.9), encoded by Carnobacterium_maltaromaticum_A35_bc79__testmultiplegenomes.RAST.CDS.3756 or Carnobacterium_maltaromaticum_A35_bc79__testmultiplegenomes.RAST.CDS.3756.
Subsystem: Fatty Acid Degradation

- Glycerol [cytosol_0] ⇌ Glycerol [extracellular_0]. glycerol transport in/out via diffusion reversible, encoded by Carnobacterium_maltaromaticum_A35_bc79__testmultiplegenomes.RAST.CDS.78 or Carnobacterium_maltaromaticum_A35_bc79__testmultiplegenomes.RAST.CDS.79 or Carnobacterium_maltaromaticum_A35_bc79__testmultiplegenomes.RAST.CDS.1275.
Subsystem: glycerol degradation I

- ATP + Riboflavin ⇌ ADP + FMN + H+ in the cytosol_0. ATP:riboflavin 5'-phosphotransferase (EC 2.7.1.26), encoded by Carnobacterium_maltaromaticum_A35_bc79__testmultiplegenomes.RAST.CDS.2258.
- ATP + FMN → PPi + FAD in the cytosol_0. ATP:FMN adenylyltransferase (EC 2.7.7.2), encoded by Carnobacterium_maltaromaticum_A35_bc79__testmultiplegenomes.RAST.CDS.2258.
Subsystem: Riboflavin metabolism

- Sedoheptulose 1,7-bisphosphate ⇌ Glycerone-phosphate + D-Erythrose4-phosphate in the cytosol_0. Sedoheptulose 1,7-bisphosphate D-glyceraldehyde-3-phosphate-lyase (EC 4.1.2.-, 4.1.2.13), encoded by Carnobacterium_maltaromaticum_A35_bc79__testmultiplegenomes.RAST.CDS.214 or Carnobacterium_maltaromaticum_A35_bc79__testmultiplegenomes.RAST.CDS.215.
- D-fructose-6-phosphate + Glyceraldehyde3-phosphate ⇌ D-Xylulose5-phosphate + D-Erythrose4-phosphate in the cytosol_0. D Fructose 6 phosphate D glyceraldehyde 3 phosphate glycolaldehyde transferase (EC 2.2.1.1), encoded by Carnobacterium_maltaromaticum_A35_bc79__testmultiplegenomes.RAST.CDS.2310 or Carnobacterium_maltaromaticum_A35_bc79__testmultiplegenomes.RAST.CDS.2308 or Carnobacterium_maltaromaticum_A35_bc79__testmultiplegenomes.RAST.CDS.2309.
Subsystem: Carbon fixation in photosynthetic organisms

- D-Glucose [extracellular_0] + H+ [extracellular_0] → D-Glucose [cytosol_0] + H+ [cytosol_0]. D-glucose transport in via proton symport, encoded by Carnobacterium_maltaromaticum_A35_bc79__testmultiplegenomes.RAST.CDS.993.
Subsystem: 1,3-propanediol biosynthesis (engineered)

- NADPH + Acrylyl-CoA ⇌ NADP + Propionyl-CoA in the cytosol_0. propanoyl CoA NADP plus 2 oxidoreductase (EC 1.3.1.-, 1.3.1.84), encoded by Carnobacterium_maltaromaticum_A35_bc79__testmultiplegenomes.RAST.CDS.3386 or Carnobacterium_maltaromaticum_A35_bc79__testmultiplegenomes.RAST.CDS.3385.
Subsystem: Carbon fixation pathways in prokaryotes

- O2 + H2O2 → 2 H+ + 2 O2- in the cytosol_0. Superoxide:superoxide oxidoreductase (EC 1.15.1.1), encoded by Carnobacterium_maltaromaticum_A35_bc79__testmultiplegenomes.RAST.CDS.2443.
Subsystem: superoxide radicals degradation

- Butyrate + Acetoacetyl-CoA → Butyryl-CoA + Acetoacetate in the cytosol_0. Butanoyl-CoA:acetoacetate CoA-transferase (EC 2.8.3.9), encoded by Carnobacterium_maltaromaticum_A35_bc79__testmultiplegenomes.RAST.CDS.1049 or Carnobacterium_maltaromaticum_A35_bc79__testmultiplegenomes.RAST.CDS.1048.
- 2-Oxo-6-aminocaproate → H2O + H+ + delta1-Piperideine-2-carboxylate in the cytosol_0. 6-Amino-2-oxohexanoate cyclation, encoded by unknown gene.
Subsystem: Lysine degradation

- ADP [cytosol_0] + Phosphate [cytosol_0] + 4 H+ [extracellular_0] ⇌ H2O [cytosol_0] + ATP [cytosol_0] + 3 H+ [cytosol_0]. F1 ATPase (EC 3.6.3.14, 7.1.2.2), encoded by Carnobacterium_maltaromaticum_A35_bc79__testmultiplegenomes.RAST.CDS.960 or Carnobacterium_maltaromaticum_A35_bc79__testmultiplegenomes.RAST.CDS.959 or ((Carnobacterium_maltaromaticum_A35_bc79__testmultiplegenomes.RAST.CDS.962 or Carnobacterium_maltaromaticum_A35_bc79__testmultiplegenomes.RAST.CDS.963) and Carnobacterium_maltaromaticum_A35_bc79__testmultiplegenomes.RAST.CDS.966 and Carnobacterium_maltaromaticum_A35_bc79__testmultiplegenomes.RAST.CDS.964 and Carnobacterium_maltaromaticum_A35_bc79__testmultiplegenomes.RAST.CDS.961 and Carnobacterium_maltaromaticum_A35_bc79__testmultiplegenomes.RAST.CDS.965) or Carnobacterium_maltaromaticum_A35_bc79__testmultiplegenomes.RAST.CDS.958.
Subsystem: ATP biosynthesis

- D-Lactate + Ubiquinone-8 → Pyruvate + Ubiquinol-8 in the cytosol_0. D-lactate dehydrogenase (EC 1.1.-.-, 1.1.2.4, 1.1.5.-), encoded by Carnobacterium_maltaromaticum_A35_bc79__testmultiplegenomes.RAST.CDS.66 or Carnobacterium_maltaromaticum_A35_bc79__testmultiplegenomes.RAST.CDS.65.
Subsystem: superpathway of methylglyoxal degradation

- NADH + H+ + Ubiquinone-8 → NAD + Ubiquinol-8 in the cytosol_0. dihydronicotinamide adenine dinucleotide coenzyme Q reductase (EC 1.6.5.2, 1.6.5.3, 1.6.5.9), encoded by (Carnobacterium_maltaromaticum_A35_bc79__testmultiplegenomes.RAST.CDS.1954 or Carnobacterium_maltaromaticum_A35_bc79__testmultiplegenomes.RAST.CDS.908 or Carnobacterium_maltaromaticum_A35_bc79__testmultiplegenomes.RAST.CDS.2764 or Carnobacterium_maltaromaticum_A35_bc79__testmultiplegenomes.RAST.CDS.1953 or Carnobacterium_maltaromaticum_A35_bc79__testmultiplegenomes.RAST.CDS.907 or Carnobacterium_maltaromaticum_A35_bc79__testmultiplegenomes.RAST.CDS.1105) or (Carnobacterium_maltaromaticum_A35_bc79__testmultiplegenomes.RAST.CDS.3711 or Carnobacterium_maltaromaticum_A35_bc79__testmultiplegenomes.RAST.CDS.4213).
Subsystem: aerobic respiration I (cytochrome c)

- ATP + Sedoheptulose7-phosphate → ADP + H+ + Sedoheptulose 1,7-bisphosphate in the cytosol_0. ATP:Sedoheptulose 7-phosphate 1-phosphotransferase (EC 2.7.1.11), encoded by Carnobacterium_maltaromaticum_A35_bc79__testmultiplegenomes.RAST.CDS.1805.
Subsystem: sedoheptulose bisphosphate bypass

- NADP + D-glucose-6-phosphate → NADPH + H+ + 6-phospho-D-glucono-1-5-lactone in the cytosol_0. D glucose 6 phosphate NADP plus 1 oxidoreductase (EC 1.1.1.363, 1.1.1.49), encoded by Carnobacterium_maltaromaticum_A35_bc79__testmultiplegenomes.RAST.CDS.2448.
Subsystem: pentose phosphate pathway (oxidative branch) I

- H2O + Formyl-methanofurans + 2 Oxidizedferredoxin ⇌ CO2 + H+ + Methanofurans + 2 Reducedferredoxin in the cytosol_0. rxn46184_c0 (EC 1.2.7.12), encoded by Carnobacterium_maltaromaticum_A35_bc79__testmultiplegenomes.RAST.CDS.3116 or Carnobacterium_maltaromaticum_A35_bc79__testmultiplegenomes.RAST.CDS.3117.
Subsystem: methanogenesis from H2 and CO2

- S-Ribosylhomocysteine → Homocysteine + 4-5-dihydroxy-2-3-pentanedione in the cytosol_0. S ribosylhomocysteine lyase (EC 4.4.1.21), encoded by Carnobacterium_maltaromaticum_A35_bc79__testmultiplegenomes.RAST.CDS.80.
Subsystem: S-adenosyl-L-methionine cycle I

- 1-4-Dihydroxy-2-naphthoate + Farnesylfarnesylgeraniol → CO2 + PPi + 2-Demethylmenaquinol 8 in the cytosol_0. 1,4-dihydroxy-2-naphthoate octaprenyltransferase (EC 2.5.1.74), encoded by Carnobacterium_maltaromaticum_A35_bc79__testmultiplegenomes.RAST.CDS.4086 or Carnobacterium_maltaromaticum_A35_bc79__testmultiplegenomes.RAST.CDS.1102 or Carnobacterium_maltaromaticum_A35_bc79__testmultiplegenomes.RAST.CDS.1258 or Carnobacterium_maltaromaticum_A35_bc79__testmultiplegenomes.RAST.CDS.1103.
- S-Adenosyl-L-methionine + 2-Demethylmenaquinol 8 ⇌ S-Adenosyl-homocysteine + H+ + Menaquinol 8 in the cytosol_0. S-adenosylmethione:2-demthylmenaquinole methyltransferase (menaquinone 8) (EC 2.1.1.163), encoded by Carnobacterium_maltaromaticum_A35_bc79__testmultiplegenomes.RAST.CDS.687 or Carnobacterium_maltaromaticum_A35_bc79__testmultiplegenomes.RAST.CDS.686.
Subsystem: superpathway of chorismate metabolism

- 2,4-Dihydroxyhept-2-enedioate → Pyruvate + 4-Oxobutanoate in the cytosol_0. rxn01203 (EC 4.1.2.-), encoded by Carnobacterium_maltaromaticum_A35_bc79__testmultiplegenomes.RAST.CDS.2652.
Subsystem: Tyrosine metabolism

- L-Histidine → NH3 + Urocanate in the cytosol_0. L histidine ammonia lyase urocanate forming (EC 4.3.1.3), encoded by Carnobacterium_maltaromaticum_A35_bc79__testmultiplegenomes.RAST.CDS.1052.
Subsystem: Histidine metabolism

- UDP-N-acetyl-D-mannosamine + Undecaprenyl diphospho N-acetyl-glucosamine ⇌ UDP + N-Acetyl-beta-D-mannosaminyl-1,4-N-acetyl-D- glucosaminyldiphosphoundecaprenol in the cytosol_0. UDP N acetyl D mannosamine N acetyl beta D glucosaminyldiphosphoundecaprenol beta 1 4 N acetylmannosaminyltransferase (EC 2.4.1.187), encoded by Carnobacterium_maltaromaticum_A35_bc79__testmultiplegenomes.RAST.CDS.20.
Subsystem: poly(ribitol phosphate) wall teichoic acid biosynthesis I (B. subtilis)

- Pyruvate + L-Aspartate4-semialdehyde → 2 H2O + H+ + Dihydrodipicolinate in the cytosol_0. L Aspartate 4 semialdehyde hydro lyase adding pyruvate and cyclizing (EC 4.2.1.52), encoded by Carnobacterium_maltaromaticum_A35_bc79__testmultiplegenomes.RAST.CDS.1683.
Subsystem: L-lysine biosynthesis I

- H2O + Acetyl-CoA + Acetoacetyl-CoA → CoA + H+ + HMG-CoA in the cytosol_0. acetyl CoA acetoacetyl CoA C acetyltransferase thioester hydrolysing carboxymethyl forming (EC 2.3.3.10, 4.1.3.5), encoded by Carnobacterium_maltaromaticum_A35_bc79__testmultiplegenomes.RAST.CDS.3758 or Carnobacterium_maltaromaticum_A35_bc79__testmultiplegenomes.RAST.CDS.3757.
Subsystem: Synthesis and degradation of ketone bodies

- ATP + Lipoate → PPi + Lipoyl-AMP in the cytosol_0. ATP:lipoate adenylyltransferase (EC 2.7.7.63), encoded by Carnobacterium_maltaromaticum_A35_bc79__testmultiplegenomes.RAST.CDS.3306 or Carnobacterium_maltaromaticum_A35_bc79__testmultiplegenomes.RAST.CDS.3307 or Carnobacterium_maltaromaticum_A35_bc79__testmultiplegenomes.RAST.CDS.2721 or Carnobacterium_maltaromaticum_A35_bc79__testmultiplegenomes.RAST.CDS.2720.
- ATP + (R)-Lipoic acid → PPi + Lipoyl-AMP in the cytosol_0. ATP:lipoate adenylyltransferase (EC 2.7.7.63), encoded by Carnobacterium_maltaromaticum_A35_bc79__testmultiplegenomes.RAST.CDS.3307 or Carnobacterium_maltaromaticum_A35_bc79__testmultiplegenomes.RAST.CDS.3306 or Carnobacterium_maltaromaticum_A35_bc79__testmultiplegenomes.RAST.CDS.2720 or Carnobacterium_maltaromaticum_A35_bc79__testmultiplegenomes.RAST.CDS.2721.
Subsystem: Lipoic acid metabolism

- ATP + BIOT → PPi + Biotinyl-5-AMP in the cytosol_0. Biotin:CoA ligase (AMP-forming) (EC 6.2.1.11, 6.3.4.10, 6.3.4.11), encoded by Carnobacterium_maltaromaticum_A35_bc79__testmultiplegenomes.RAST.CDS.1677.
- Biotinyl-5-AMP + Apo-[carboxylase] ⇌ AMP + H+ + Holo-[carboxylase] in the cytosol_0. Biotinyl-5'-AMP:apo-[carboxylase] ligase (AMP-forming) (EC 6.3.4.10, 6.3.4.11, 6.3.4.15), encoded by Carnobacterium_maltaromaticum_A35_bc79__testmultiplegenomes.RAST.CDS.1677.
Subsystem: Biotin metabolism

- H2O + L-Ascorbate 6-phosphate → 3-keto-L-gulonate-6-phosphate in the cytosol_0. L-ascorbate 6-phosphate lactonase (EC 3.1.1.-), encoded by Carnobacterium_maltaromaticum_A35_bc79__testmultiplegenomes.RAST.CDS.1661.
Subsystem: Ascorbate and aldarate metabolism

- NADPH + FMN + 2 H+ → NADP + FMNH2 in the cytosol_0. FMNH2:NADP+ oxidoreductase (EC 1.5.1.-, 1.5.1.29, 1.5.1.38), encoded by Carnobacterium_maltaromaticum_A35_bc79__testmultiplegenomes.RAST.CDS.2128.
Subsystem: Butirosin and neomycin biosynthesis

- Isopentenyldiphosphate + Farnesyldiphosphate → PPi + H+ + trans,trans,cis-Geranylgeranyl diphosphate in the cytosol_0. Farnesyl diphosphate Isopentenyl diphosphate farnesyl cistransferase (EC 2.5.1.-), encoded by Carnobacterium_maltaromaticum_A35_bc79__testmultiplegenomes.RAST.CDS.2287 or Carnobacterium_maltaromaticum_A35_bc79__testmultiplegenomes.RAST.CDS.2286.
Subsystem: rubber biosynthesis

- Phosphoenolpyruvate + Glycerone ⇌ Pyruvate + Glycerone-phosphate in the cytosol_0. Phosphoenolpyruvate:glycerone phosphotransferase (EC 2.7.1.121), encoded by Carnobacterium_maltaromaticum_A35_bc79__testmultiplegenomes.RAST.CDS.2749 or (Carnobacterium_maltaromaticum_A35_bc79__testmultiplegenomes.RAST.CDS.4288 or Carnobacterium_maltaromaticum_A35_bc79__testmultiplegenomes.RAST.CDS.4289) or (Carnobacterium_maltaromaticum_A35_bc79__testmultiplegenomes.RAST.CDS.4288 or Carnobacterium_maltaromaticum_A35_bc79__testmultiplegenomes.RAST.CDS.4289) or Carnobacterium_maltaromaticum_A35_bc79__testmultiplegenomes.RAST.CDS.4290 or (Carnobacterium_maltaromaticum_A35_bc79__testmultiplegenomes.RAST.CDS.4285 or Carnobacterium_maltaromaticum_A35_bc79__testmultiplegenomes.RAST.CDS.4291 or Carnobacterium_maltaromaticum_A35_bc79__testmultiplegenomes.RAST.CDS.4292 or Carnobacterium_maltaromaticum_A35_bc79__testmultiplegenomes.RAST.CDS.4284).
Subsystem: glycerol degradation V

- NADP + S-(Hydroxymethyl)glutathione ⇌ NADPH + H+ + S-Formylglutathione in the cytosol_0. S-(hydroxymethyl)glutathione:NADP+ oxidoreductase (EC 1.1.1.284), encoded by Carnobacterium_maltaromaticum_A35_bc79__testmultiplegenomes.RAST.CDS.443.
Subsystem: formaldehyde oxidation II (glutathione-dependent)

- NAD + 6-Phospho-D-gluconate → NADH + CO2 + D-Ribulose5-phosphate in the cytosol_0. rxn11040 (EC 1.1.1.343, 1.1.1.44), encoded by Carnobacterium_maltaromaticum_A35_bc79__testmultiplegenomes.RAST.CDS.694 or Carnobacterium_maltaromaticum_A35_bc79__testmultiplegenomes.RAST.CDS.2523 or Carnobacterium_maltaromaticum_A35_bc79__testmultiplegenomes.RAST.CDS.693.
Subsystem: heterolactic fermentation

- ATP + Thiamin → AMP + TPP + H+ in the cytosol_0. ATP thiamine diphosphotransferase (EC 2.7.6.2), encoded by Carnobacterium_maltaromaticum_A35_bc79__testmultiplegenomes.RAST.CDS.1747 or Carnobacterium_maltaromaticum_A35_bc79__testmultiplegenomes.RAST.CDS.1746.
Subsystem: Thiamine metabolism

- NAD + CoA + ACTN ⇌ NADH + Acetyl-CoA + H+ + Acetaldehyde in the cytosol_0. acetyl CoA acetoin O acetyltransferase (EC 2.3.1.190), encoded by Carnobacterium_maltaromaticum_A35_bc79__testmultiplegenomes.RAST.CDS.3305 or (Carnobacterium_maltaromaticum_A35_bc79__testmultiplegenomes.RAST.CDS.3304 or Carnobacterium_maltaromaticum_A35_bc79__testmultiplegenomes.RAST.CDS.3303).
Subsystem: acetoin degradation

- 2-Amino-3-carboxymuconate semialdehyde → H2O + Quinolinate in the cytosol_0. rxn02989, encoded by unknown gene.
Subsystem: Tryptophan metabolism

- Isopentenyldiphosphate + Geranylgeranyl diphosphate → PPi + H+ + pendp in the cytosol_0. geranylgeranyl diphosphate isopentenyl diphosphate transtransferase (EC 2.5.1.81), encoded by Carnobacterium_maltaromaticum_A35_bc79__testmultiplegenomes.RAST.CDS.4094 or Carnobacterium_maltaromaticum_A35_bc79__testmultiplegenomes.RAST.CDS.4095.
Subsystem: ophiobolin F biosynthesis

- 3-phosphoadenylylsulfate + trdrd → Adenosine 3-5-bisphosphate + H+ + Sulfite + trdox in the cytosol_0. adenosine 3 5 bisphosphate sulfite oxidized thioredoxin oxidoreductase 3 phosphoadenosine 5 phosphosulfate forming (EC 1.8.4.8), encoded by Carnobacterium_maltaromaticum_A35_bc79__testmultiplegenomes.RAST.CDS.2610 or Carnobacterium_maltaromaticum_A35_bc79__testmultiplegenomes.RAST.CDS.2786.
Subsystem: Sulfur metabolism

- UDP-N-acetylglucosamine + Undecaprenylphosphate ⇌ UMP + Undecaprenyl diphospho N-acetyl-glucosamine in the cytosol_0. UDP N acetyl D glucosamine undecaprenyl phosphate N acetyl D glucosamine phosphotransferase (EC 2.7.8.33), encoded by Carnobacterium_maltaromaticum_A35_bc79__testmultiplegenomes.RAST.CDS.3148.
Subsystem: enterobacterial common antigen biosynthesis

- H+ + 4-Carboxymuconolactone → CO2 + 3-oxoadipate-enol-lactone in the cytosol_0. 4-Carboxymuconolactone carboxy-lyase (EC 4.1.1.44), encoded by Carnobacterium_maltaromaticum_A35_bc79__testmultiplegenomes.RAST.CDS.1777 or Carnobacterium_maltaromaticum_A35_bc79__testmultiplegenomes.RAST.CDS.1126 or Carnobacterium_maltaromaticum_A35_bc79__testmultiplegenomes.RAST.CDS.1776.
- H2O + 3-oxoadipate-enol-lactone → H+ + 3-Oxoadipate in the cytosol_0. 4-Carboxymethylbut-3-en-4-olide enol-lactonohydrolase (EC 3.1.1.24), encoded by Carnobacterium_maltaromaticum_A35_bc79__testmultiplegenomes.RAST.CDS.4211.
Subsystem: Benzoate degradation

- ATP + CoA + ocdca → PPi + AMP + H+ + strcoa in the cytosol_0. acyl coenzyme A ligase (EC 6.2.1.3), encoded by Carnobacterium_maltaromaticum_A35_bc79__testmultiplegenomes.RAST.CDS.202.
- ATP + CoA + Myristic acid → PPi + AMP + H+ + Myristoyl-CoA in the cytosol_0. acyl coenzyme A ligase (EC 6.2.1.3), encoded by Carnobacterium_maltaromaticum_A35_bc79__testmultiplegenomes.RAST.CDS.202.
Subsystem: long-chain fatty acid activation

- L-Ascorbate [extracellular_0] + Phosphoenolpyruvate [cytosol_0] ⇌ Pyruvate [cytosol_0] + L-Ascorbate 6-phosphate [cytosol_0]. L-ascorbate transport via PEP:Pyr PTS (periplasm), encoded by (Carnobacterium_maltaromaticum_A35_bc79__testmultiplegenomes.RAST.CDS.1663 or Carnobacterium_maltaromaticum_A35_bc79__testmultiplegenomes.RAST.CDS.1662 or Carnobacterium_maltaromaticum_A35_bc79__testmultiplegenomes.RAST.CDS.1664) or Carnobacterium_maltaromaticum_A35_bc79__testmultiplegenomes.RAST.CDS.1665 or Carnobacterium_maltaromaticum_A35_bc79__testmultiplegenomes.RAST.CDS.1666.
Subsystem: L-ascorbate degradation I (bacterial, anaerobic)

- ATP + Decanoate + ACP → PPi + AMP + H+ + Decanoyl-ACP in the cytosol_0. acyl-[acyl-carrier-protein] synthetase  (n-C10:0) (EC 6.2.1.20), encoded by Carnobacterium_maltaromaticum_A35_bc79__testmultiplegenomes.RAST.CDS.1761 or Carnobacterium_maltaromaticum_A35_bc79__testmultiplegenomes.RAST.CDS.2403.
Subsystem: 9-decynoate biosynthesis

- Pyruvate + H+ → CO2 + Acetaldehyde in the cytosol_0. pyruvate carboxy lyase acetaldehyde forming (EC 4.1.1.1), encoded by Carnobacterium_maltaromaticum_A35_bc79__testmultiplegenomes.RAST.CDS.599.
Subsystem: pyruvate fermentation to ethanol II

- H2O2 + 2-Oxo-6-aminocaproate → H2O + CO2 + 5-Aminopentanoate in the cytosol_0. RXN-8243, encoded by unknown gene.
Subsystem: L-lysine degradation VII

- NAD + CoA + Pyruvate → NADH + CO2 + Acetyl-CoA in the cytosol_0. pyruvate:NAD+ 2-oxidoreductase (CoA-acetylating) (EC 1.2.1.-, 1.2.1.M10, 1.2.4.1), encoded by (Carnobacterium_maltaromaticum_A35_bc79__testmultiplegenomes.RAST.CDS.1615 or Carnobacterium_maltaromaticum_A35_bc79__testmultiplegenomes.RAST.CDS.1616) or Carnobacterium_maltaromaticum_A35_bc79__testmultiplegenomes.RAST.CDS.1617 or Carnobacterium_maltaromaticum_A35_bc79__testmultiplegenomes.RAST.CDS.1623 or (Carnobacterium_maltaromaticum_A35_bc79__testmultiplegenomes.RAST.CDS.1620 or Carnobacterium_maltaromaticum_A35_bc79__testmultiplegenomes.RAST.CDS.1622 or Carnobacterium_maltaromaticum_A35_bc79__testmultiplegenomes.RAST.CDS.1621 or Carnobacterium_maltaromaticum_A35_bc79__testmultiplegenomes.RAST.CDS.1618).
Subsystem: pyruvate fermentation to acetate and lactate I

- UDP-2-acetamido-2,6-dideoxy-beta-L-talose ⇌ UDP-2-acetamido-2,6-dideoxy-L-galactose(2-) in the cytosol_0. UDP-2-acetamido-2,6-dideoxy-beta-L-talose 2-epimerase (EC 5.1.3.28), encoded by Carnobacterium_maltaromaticum_A35_bc79__testmultiplegenomes.RAST.CDS.2911.
Subsystem: UDP-N-acetyl-beta-L-fucosamine biosynthesis

- NAD + 2 Fe2+ + H+ ⇌ 2 fe3 + NADH in the cytosol_0. Fe2 plus NAD plus oxidoreductase (EC 1.16.1.7), encoded by unknown gene.
Subsystem: iron reduction and absorption

- 3 H+ + kdo2-lipid a + ADP-L-glycero-D-manno-heptose → ADP + heptosyl-kdo2-lipidA in the cytosol_0. heptosyltransferase I (LPS core synthesis) (EC 2.4.-.-), encoded by unknown gene.
- heptosyl-kdo2-lipidA + ADP-L-glycero-D-manno-heptose → heptosyl-heptosyl-kdo2-lipidA + ADP in the cytosol_0. heptosyltransferase II (LPS core synthesis) (EC 2.-.-.-), encoded by unknown gene.
Subsystem: Lipid A-core biosynthesis (E. coli K-12)